AGORA2 Pseudomonas aeruginosa PADK2 CF510: Transport, periplasmatic (part 1 of 2)
Organism: Pseudomonas aeruginosa PADK2 CF510
350 reactions.
Reactions are grouped by the subsystem they have in other AGORA2 strains.

- 1,5-Diaminopentane [extracellular] ⇌ 1,5-Diaminopentane [periplasm]. 1,5-Diaminopentane diffusion extracellular to periplasm, no gene assigned.
- 1,5-Diaminopentane [cytoplasm] + H+ [periplasm] + L-lysine [periplasm] ⇌ 1,5-Diaminopentane [periplasm] + H+ [cytoplasm] + L-lysine [cytoplasm]. Lysine/Cadaverine antiporter, periplasmatic, no gene assigned.
- H+ [periplasm] + L-lysine [periplasm] ⇌ H+ [cytoplasm] + L-lysine [cytoplasm]. L-lysine reversible transport via proton symport, periplasmatic, no gene assigned.
- H+ [periplasm] + L-lysine [cytoplasm] → H+ [cytoplasm] + L-lysine [periplasm]. L-lysine transport out via proton antiport (cytoplasm to extracellular), periplasmatic, no gene assigned.
- L-lysine [extracellular] ⇌ L-lysine [periplasm]. L-lysine diffusion extracellular to periplasm, no gene assigned.
- 1,5-Diaminopentane [cytoplasm] → 1,5-Diaminopentane [periplasm]. 1,5-Diaminopentane (cadaverine) export, periplasmatic, no gene assigned.
- 2-Hydroxyphenylacetate [extracellular] ⇌ 2-Hydroxyphenylacetate [periplasm]. 2-Hydroxyphenylacetate diffusion extracellular to periplasm, no gene assigned.
- 2-Hydroxyphenylacetate [periplasm] + H+ [periplasm] ⇌ 2-Hydroxyphenylacetate [cytoplasm] + H+ [cytoplasm]. 2-Hydroxyphenylacetate transport in via proton symport reversible, periplasmatic, no gene assigned.
- (3,4-dihydroxyphenyl)acetate [extracellular] ⇌ (3,4-dihydroxyphenyl)acetate [periplasm]. (3,4-dihydroxyphenyl)acetate diffusion extracellular to periplasm, no gene assigned.
- (3,4-dihydroxyphenyl)acetate [periplasm] + H+ [periplasm] ⇌ (3,4-dihydroxyphenyl)acetate [cytoplasm] + H+ [cytoplasm]. (3,4-dihydroxyphenyl)acetate transport in via proton symport reversible, periplasmatic, no gene assigned.
- 3-Hydroxyphenylacetate [extracellular] ⇌ 3-Hydroxyphenylacetate [periplasm]. 3-Hydroxyphenylacetate diffusion extracellular to periplasm, no gene assigned.
- 3-Hydroxyphenylacetate [periplasm] + H+ [periplasm] ⇌ 3-Hydroxyphenylacetate [cytoplasm] + H+ [cytoplasm]. 3-Hydroxyphenylacetate transport in via proton symport reversible, periplasmatic, no gene assigned.
- 4-Aminobutanoate [extracellular] ⇌ 4-Aminobutanoate [periplasm]. 4-Aminobutanoate diffusion extracellular to periplasm, no gene assigned.
- 4-Aminobutanoate [periplasm] + H+ [periplasm] ⇌ 4-Aminobutanoate [cytoplasm] + H+ [cytoplasm]. Transport of 4-Aminobutyrate  via Proton Symport, Reversible, periplasmatic, no gene assigned.
- 4-hydroxyphenylacetate [extracellular] ⇌ 4-hydroxyphenylacetate [periplasm]. 4-hydroxyphenylacetate diffusion extracellular to periplasm, no gene assigned.
- 4-hydroxyphenylacetate [periplasm] + H+ [periplasm] ⇌ 4-hydroxyphenylacetate [cytoplasm] + H+ [cytoplasm]. hydroxyphenylacetate transport in via proton symporter, periplasmatic, no gene assigned.
- 5-Fluorouracil [extracellular] ⇌ 5-Fluorouracil [periplasm]. 5-Fluorouracil diffusion extracellular to periplasm, no gene assigned.
- 5-Fluorouracil [periplasm] ⇌ 5-Fluorouracil [cytoplasm]. 5-Fluorouracil transport via Faciliated Diffusion, periplasmatic, no gene assigned.
- Acetoacetate [extracellular] ⇌ Acetoacetate [periplasm]. acetoacetate diffusion extracellular to periplasm, no gene assigned.
- Acetoacetate [periplasm] + H+ [periplasm] ⇌ Acetoacetate [cytoplasm] + H+ [cytoplasm]. Acetoacetate Transport via Proton Symport, periplasmatic, no gene assigned.
- Acetaldehyde [extracellular] ⇌ Acetaldehyde [periplasm]. acetaldehyde diffusion extracellular to periplasm, no gene assigned.
- Acetaldehyde [periplasm] ⇌ Acetaldehyde [cytoplasm]. Acetaldehyde Reversible Transport, periplasmatic, no gene assigned.
- N-acetyl-D-glucosamine [extracellular] ⇌ N-acetyl-D-glucosamine [periplasm]. N-acetyl-D-glucosamine diffusion extracellular to periplasm, no gene assigned.
- N-acetyl-D-glucosamine [periplasm] + Phosphoenolpyruvate [cytoplasm] → N-acetyl-D-glucosamine 6-phosphate(2-) [cytoplasm] + Pyruvate [cytoplasm]. N-Acetyl-D-glucosamine transport via PEP:Pyr PTS, periplasmatic, no gene assigned.
- H+ [periplasm] + Pyruvate [periplasm] ⇌ H+ [cytoplasm] + Pyruvate [cytoplasm]. Transport of Pyruvate Reversible via Proton Symport, periplasmatic, no gene assigned.
- Acetate [extracellular] ⇌ Acetate [periplasm]. acetate diffusion extracellular to periplasm, no gene assigned.
- Acetate [periplasm] ⇌ Acetate [cytoplasm]. acetate transporter, periplasmatic, no gene assigned.
- Adenine [extracellular] ⇌ Adenine [periplasm]. Adenine diffusion extracellular to periplasm, no gene assigned.
- Adenosylcobalamin [extracellular] ⇌ Adenosylcobalamin [periplasm]. Adenosylcobalamin diffusion extracellular to periplasm, no gene assigned.
- Adenosylcobalamin [periplasm] + ATP [cytoplasm] + H2O [cytoplasm] → Adenosylcobalamin [cytoplasm] + ADP [cytoplasm] + H+ [cytoplasm] + phosphate [cytoplasm]. Adenosylcobalamin transport via ABC system, periplasmatic, no gene assigned.
- Adenosylcobalamin [cytoplasm] → Adenosylcobalamin [periplasm]. Release of B12 by SIMPle Diffusion, periplasmatic, no gene assigned.
- 2-Oxoglutarate [extracellular] ⇌ 2-Oxoglutarate [periplasm]. 2-Oxoglutarate diffusion extracellular to periplasm, no gene assigned.
- 2-Oxoglutarate [periplasm] + H+ [periplasm] ⇌ 2-Oxoglutarate [cytoplasm] + H+ [cytoplasm]. 2-oxoglutarate reversible transport via symport, periplasmatic, no gene assigned.
- L-alanyl-L-aspartate [extracellular] ⇌ L-alanyl-L-aspartate [periplasm]. L-alanyl-L-aspartate diffusion extracellular to periplasm, no gene assigned.
- L-alanyl-L-aspartate [periplasm] + ATP [cytoplasm] + H2O [cytoplasm] → ADP [cytoplasm] + L-alanyl-L-aspartate [cytoplasm] + H+ [cytoplasm] + phosphate [cytoplasm]. L-alanyl-L-aspartate transport via ABC system, periplasmatic, no gene assigned.
- L-alanyl-L-glutamine [extracellular] ⇌ L-alanyl-L-glutamine [periplasm]. L-alanyl-L-glutamine diffusion extracellular to periplasm, no gene assigned.
- L-alanyl-L-glutamine [periplasm] + ATP [cytoplasm] + H2O [cytoplasm] → ADP [cytoplasm] + L-alanyl-L-glutamine [cytoplasm] + H+ [cytoplasm] + phosphate [cytoplasm]. L-alanyl-L-glutamine transport via ABC system, periplasmatic, no gene assigned.
- L-alanyl-L-glutamate [extracellular] ⇌ L-alanyl-L-glutamate [periplasm]. L-alanyl-L-glutamate diffusion extracellular to periplasm, no gene assigned.
- L-alanyl-L-glutamate [periplasm] + ATP [cytoplasm] + H2O [cytoplasm] → ADP [cytoplasm] + L-alanyl-L-glutamate [cytoplasm] + H+ [cytoplasm] + phosphate [cytoplasm]. L-alanyl-L-glutamate transport via ABC system, periplasmatic, no gene assigned.
- L-alanylglycine [extracellular] ⇌ L-alanylglycine [periplasm]. L-alanylglycine diffusion extracellular to periplasm, no gene assigned.
- L-alanylglycine [periplasm] + ATP [cytoplasm] + H2O [cytoplasm] → ADP [cytoplasm] + L-alanylglycine [cytoplasm] + H+ [cytoplasm] + phosphate [cytoplasm]. L-alanylglycine transport via ABC system, periplasmatic, no gene assigned.
- L-alanyl-L-histidine [extracellular] ⇌ L-alanyl-L-histidine [periplasm]. L-alanyl-L-histidine diffusion extracellular to periplasm, no gene assigned.
- L-alanyl-L-histidine [periplasm] + ATP [cytoplasm] + H2O [cytoplasm] → ADP [cytoplasm] + L-alanyl-L-histidine [cytoplasm] + H+ [cytoplasm] + phosphate [cytoplasm]. L-alanyl-L-histidine transport via ABC system, periplasmatic, no gene assigned.
- L-alanyl-L-leucine [extracellular] ⇌ L-alanyl-L-leucine [periplasm]. L-alanyl-L-leucine diffusion extracellular to periplasm, no gene assigned.
- L-alanyl-L-leucine [periplasm] + ATP [cytoplasm] + H2O [cytoplasm] → ADP [cytoplasm] + L-alanyl-L-leucine [cytoplasm] + H+ [cytoplasm] + phosphate [cytoplasm]. L-alanyl-L-leucine transport via ABC system, periplasmatic, no gene assigned.
- L-alanyl-L-threonine [extracellular] ⇌ L-alanyl-L-threonine [periplasm]. L-alanyl-L-threonine diffusion extracellular to periplasm, no gene assigned.
- L-alanyl-L-threonine [periplasm] + ATP [cytoplasm] + H2O [cytoplasm] → ADP [cytoplasm] + L-alanyl-L-threonine [cytoplasm] + H+ [cytoplasm] + phosphate [cytoplasm]. L-alanyl-L-threonine transport via ABC system, periplasmatic, no gene assigned.
- L-alanine [extracellular] ⇌ L-alanine [periplasm]. L-alanine diffusion extracellular to periplasm, no gene assigned.
- L-alanine [periplasm] + H+ [periplasm] ⇌ L-alanine [cytoplasm] + H+ [cytoplasm]. L-Alanine Reversible Transport via Proton Symport, periplasmatic, no gene assigned.
- Arbutin [extracellular] ⇌ Arbutin [periplasm]. Arbutin diffusion extracellular to periplasm, no gene assigned.
- Arbutin [periplasm] + Phosphoenolpyruvate [cytoplasm] → Arbutin 6-phosphate [cytoplasm] + Pyruvate [cytoplasm]. arbutin transport via PEP:Pyr PTS, periplasmatic, no gene assigned.
- L-arginine [extracellular] ⇌ L-arginine [periplasm]. L-arginine diffusion extracellular to periplasm, no gene assigned.
- L-arginine [periplasm] + H+ [periplasm] → L-arginine [cytoplasm] + H+ [cytoplasm]. L arginine transport in via proton symport, periplasmatic, no gene assigned.
- L-arginine [periplasm] + Ornithine [cytoplasm] ⇌ L-arginine [cytoplasm] + Ornithine [periplasm]. Y+Lat2 Utilized Transport, periplasmatic, no gene assigned.
- H+ [periplasm] + Ornithine [periplasm] ⇌ H+ [cytoplasm] + Ornithine [cytoplasm]. orntithine reversible transport in via proton symport, periplasmatic, no gene assigned.
- Ornithine [extracellular] ⇌ Ornithine [periplasm]. Ornithine diffusion extracellular to periplasm, no gene assigned.
- L-asparagine [extracellular] ⇌ L-asparagine [periplasm]. L-asparagine diffusion extracellular to periplasm, no gene assigned.
- L-asparagine [periplasm] + H+ [periplasm] ⇌ L-asparagine [cytoplasm] + H+ [cytoplasm]. L-asparagine reversible transport via proton symport, periplasmatic, no gene assigned.
- L-aspartate [extracellular] ⇌ L-aspartate [periplasm]. L-aspartate diffusion extracellular to periplasm, no gene assigned.
- L-aspartate [periplasm] + ATP [cytoplasm] + H2O [cytoplasm] → ADP [cytoplasm] + L-aspartate [cytoplasm] + H+ [cytoplasm] + phosphate [cytoplasm]. L-aspartate transport via ABC system, periplasmatic (EC 3.6.3.21), no gene assigned.
- L-aspartate [periplasm] + H+ [periplasm] ⇌ L-aspartate [cytoplasm] + H+ [cytoplasm]. L-aspartate reversible transport via proton symport, periplasmatic, no gene assigned.
- L-aspartate [periplasm] + 2 H+ [periplasm] → L-aspartate [cytoplasm] + 2 H+ [cytoplasm]. Aspartate transport via proton symport (2 H) irreversible, periplasmatic, no gene assigned.
- (R)-3-hydroxybutyrate [extracellular] ⇌ (R)-3-hydroxybutyrate [periplasm]. (R)-3-hydroxybutyrate diffusion extracellular to periplasm, no gene assigned.
- (R)-3-hydroxybutyrate [periplasm] ⇌ (R)-3-hydroxybutyrate [cytoplasm]. Transport of (R)-3-hydroxybutanoate [extraorganism-cytosol](passive), periplasmatic, no gene assigned.
- N(alpha)-Benzyloxycarbonyl-L-leucine [periplasm] + H+ [periplasm] ⇌ N(alpha)-Benzyloxycarbonyl-L-leucine [cytoplasm] + H+ [cytoplasm]. N(alpha)-Benzyloxycarbonyl-L-leucine transport via proton symport, periplasmatic, no gene assigned.
- R R 2 3 Butanediol [extracellular] ⇌ R R 2 3 Butanediol [periplasm]. R 2 3 Butanediol diffusion extracellular to periplasm, no gene assigned.
- R R 2 3 Butanediol [cytoplasm] ⇌ R R 2 3 Butanediol [periplasm]. R R butanediol transport inout via diffusion reversible, periplasmatic, no gene assigned.
- butanesulfonate [extracellular] ⇌ butanesulfonate [periplasm]. butanesulfonate diffusion extracellular to periplasm, no gene assigned.
- ATP [cytoplasm] + butanesulfonate [periplasm] + H2O [cytoplasm] → ADP [cytoplasm] + butanesulfonate [cytoplasm] + H+ [cytoplasm] + phosphate [cytoplasm]. butanesulfonate transport via ABC system, periplasmatic, no gene assigned.
- Butyrate [extracellular] ⇌ Butyrate [periplasm]. butyrate diffusion extracellular to periplasm, no gene assigned.
- Butyrate [periplasm] + H+ [periplasm] → Butyrate [cytoplasm] + H+ [cytoplasm]. Butyrate transport via proton symport, periplasmatic, no gene assigned.
- Benzamide [periplasm] + H+ [periplasm] ⇌ Benzamide [cytoplasm] + H+ [cytoplasm]. Benzamide transport via proton symport, periplasm, no gene assigned.
- benzoate [cytoplasm] → benzoate [periplasm]. beta-glucuronidase reaction product export Benzoate, periplasmatic, no gene assigned.
- benzoate [extracellular] ⇌ benzoate [periplasm]. benzoate diffusion extracellular to periplasm, no gene assigned.
- chenodeoxycholate [extracellular] ⇌ chenodeoxycholate [periplasm]. chenodeoxycholate diffusion extracellular to periplasm, no gene assigned.
- calcium(2+) [extracellular] ⇌ calcium(2+) [periplasm]. calcium(2+) diffusion extracellular to periplasm (EC 3.6.3.8), no gene assigned.
- calcium(2+) [periplasm] + H+ [cytoplasm] → calcium(2+) [cytoplasm] + H+ [periplasm]. Calcium transport via proton antiport, irreversible, periplasmatic, no gene assigned.
- Cob(I)alamin [extracellular] ⇌ Cob(I)alamin [periplasm]. Cob(I)alamin diffusion extracellular to periplasm, no gene assigned.
- ATP [cytoplasm] + Cob(I)alamin [periplasm] + H2O [cytoplasm] → ADP [cytoplasm] + Cob(I)alamin [cytoplasm] + H+ [cytoplasm] + phosphate [cytoplasm]. Cob(1)alamin transport via ABC system, periplasmatic (EC 3.6.3.33), no gene assigned.
- Cob(I)alamin [cytoplasm] → Cob(I)alamin [periplasm]. Cobalamin secretion, periplasmatic, no gene assigned.
- Cob(II)alamin [extracellular] ⇌ Cob(II)alamin [periplasm]. Cob(II)alamin diffusion extracellular to periplasm, no gene assigned.
- ATP [cytoplasm] + Cob(II)alamin [periplasm] + H2O [cytoplasm] → ADP [cytoplasm] + Cob(II)alamin [cytoplasm] + H+ [cytoplasm] + phosphate [cytoplasm]. Cob(II)alamin transport via ABC system, periplasmatic, no gene assigned.
- ATP [cytoplasm] + Cadmium [cytoplasm] + H2O [cytoplasm] → ADP [cytoplasm] + Cadmium [periplasm] + H+ [cytoplasm] + phosphate [cytoplasm]. cadmium transport out via ABC system, periplasmatic, no gene assigned.
- Cadmium [cytoplasm] + H+ [periplasm] + potassium [periplasm] ⇌ Cadmium [periplasm] + H+ [cytoplasm] + potassium [cytoplasm]. cadmium transport out via antiport, reversible, periplasmatic, no gene assigned.
- Cadmium [extracellular] ⇌ Cadmium [periplasm]. Cadmium diffusion extracellular to periplasm, no gene assigned.
- potassium [periplasm] ⇌ potassium [cytoplasm]. potassium transport via uniport reversible (facilitated diffusion), periplasmatic, no gene assigned.
- H+ [periplasm] + potassium [cytoplasm] → H+ [cytoplasm] + potassium [periplasm]. potassium proton antiporter irreversible, periplasmatic, no gene assigned.
- potassium [extracellular] ⇌ potassium [periplasm]. potassium diffusion extracellular to periplasm, no gene assigned.
- H+ [periplasm] + potassium [periplasm] + Zinc [cytoplasm] ⇌ H+ [cytoplasm] + potassium [cytoplasm] + Zinc [periplasm]. ZN2t4, periplasmatic, no gene assigned.
- Zinc [extracellular] ⇌ Zinc [periplasm]. Zinc diffusion extracellular to periplasm, no gene assigned.
- ATP [cytoplasm] + H2O [cytoplasm] + Zinc [periplasm] → ADP [cytoplasm] + H+ [cytoplasm] + phosphate [cytoplasm] + Zinc [cytoplasm]. zinc transport via ABC system, periplasmatic (EC 3.6.3.5), no gene assigned.
- L-cysteinylglycine [extracellular] ⇌ L-cysteinylglycine [periplasm]. L-cysteinylglycine diffusion extracellular to periplasm, no gene assigned.
- ATP [cytoplasm] + L-cysteinylglycine [periplasm] + H2O [cytoplasm] → ADP [cytoplasm] + L-cysteinylglycine [cytoplasm] + H+ [cytoplasm] + phosphate [cytoplasm]. L-cysteinylglycine transport via ABC system, periplasmatic, no gene assigned.
- Cholate [extracellular] ⇌ Cholate [periplasm]. Cholate diffusion extracellular to periplasm, no gene assigned.
- Choline [extracellular] ⇌ Choline [periplasm]. Choline diffusion extracellular to periplasm, no gene assigned.
- Choline [periplasm] + H+ [periplasm] ⇌ Choline [cytoplasm] + H+ [cytoplasm]. choline transport via proton symport, reversible, periplasmatic, no gene assigned.
- Citrate [extracellular] ⇌ Citrate [periplasm]. Citrate diffusion extracellular to periplasm, no gene assigned.
- Citrate [periplasm] + H+ [periplasm] → Citrate [cytoplasm] + H+ [cytoplasm]. citrate transport in via proton symport, periplasmatic, no gene assigned.
- Chloride [extracellular] ⇌ Chloride [periplasm]. Chloride diffusion extracellular to periplasm, no gene assigned.
- Chloride [periplasm] ⇌ Chloride [cytoplasm]. Major Facilitator(MFS) TCDB:2.A.1.14.6, periplasmatic, no gene assigned.
- CO2 [extracellular] ⇌ CO2 [periplasm]. carbon dioxide diffusion extracellular to periplasm, no gene assigned.
- CO2 [periplasm] ⇌ CO2 [cytoplasm]. CO2 Transporter via Diffusion, periplasmatic, no gene assigned.
- Co2+ [extracellular] ⇌ Co2+ [periplasm]. Co2+ diffusion extracellular to periplasm, no gene assigned.
- Co2+ [cytoplasm] ⇌ Co2+ [periplasm]. cobalt transport in/out via permease (no H+), periplasmatic, no gene assigned.
- cytosine [extracellular] ⇌ cytosine [periplasm]. cytosine diffusion extracellular to periplasm, no gene assigned.
- cytosine [periplasm] + H+ [periplasm] → cytosine [cytoplasm] + H+ [cytoplasm]. cytosine transport in via proton symport, periplasmatic, no gene assigned.
- Cu2+ [extracellular] ⇌ Cu2+ [periplasm]. Cu2+ diffusion extracellular to periplasm, no gene assigned.
- ATP [cytoplasm] + Cu2+ [periplasm] + H2O [cytoplasm] → ADP [cytoplasm] + Cu2+ [cytoplasm] + H+ [cytoplasm] + phosphate [cytoplasm]. Copper transport via ABC system, periplasmatic, no gene assigned.
- ATP [cytoplasm] + Cu2+ [cytoplasm] + H2O [cytoplasm] → ADP [cytoplasm] + Cu2+ [periplasm] + H+ [cytoplasm] + phosphate [cytoplasm]. Copper export via ATPase, periplasmatic, no gene assigned.
- deoxycholic acid [extracellular] ⇌ deoxycholic acid [periplasm]. deoxycholic acid diffusion extracellular to periplasm, no gene assigned.
- glycochenodeoxycholate [extracellular] ⇌ glycochenodeoxycholate [periplasm]. glycochenodeoxycholate diffusion extracellular to periplasm, no gene assigned.
- 5,6-Dihydro-5-fluorouracil [extracellular] ⇌ 5,6-Dihydro-5-fluorouracil [periplasm]. 5,6-Dihydro-5-fluorouracil diffusion extracellular to periplasm, no gene assigned.
- 5,6-Dihydro-5-fluorouracil [periplasm] ⇌ 5,6-Dihydro-5-fluorouracil [cytoplasm]. 5,6-Dihydro 5-Fluoro Uracil Transport via Faciliated Diffusion, periplasmatic, no gene assigned.
- 1,4-Dihydroxy-2-naphthoyl-CoA [extracellular] ⇌ 1,4-Dihydroxy-2-naphthoyl-CoA [periplasm]. 1,4-Dihydroxy-2-naphthoyl-CoA diffusion extracellular to periplasm, no gene assigned.
- 1,4-Dihydroxy-2-naphthoyl-CoA [periplasm] ⇌ 1,4-Dihydroxy-2-naphthoyl-CoA [cytoplasm]. Transport of 1,4-Dihydroxy-2-naphthoyl-CoA, hypothetical reaction, periplasmatic, no gene assigned.
- 2-deoxy-D-ribose [extracellular] ⇌ 2-deoxy-D-ribose [periplasm]. 2-deoxy-D-ribose diffusion extracellular to periplasm, no gene assigned.
- ATP [cytoplasm] + 2-deoxy-D-ribose [periplasm] + H2O [cytoplasm] → ADP [cytoplasm] + 2-deoxy-D-ribose [cytoplasm] + H+ [cytoplasm] + phosphate [cytoplasm]. Deoxyribose transport via ABC system, periplasmatic, no gene assigned.
- Ethanolamine [extracellular] ⇌ Ethanolamine [periplasm]. etha[c] diffusion extracellular to periplasm, no gene assigned.
- Ethanolamine [periplasm] + H+ [periplasm] → Ethanolamine [cytoplasm] + H+ [cytoplasm]. Ethanolamine transport in via proton symport, periplasmatic, no gene assigned.
- ethanesulfonate [extracellular] ⇌ ethanesulfonate [periplasm]. ethanesulfonate diffusion extracellular to periplasm, no gene assigned.
- ATP [cytoplasm] + ethanesulfonate [periplasm] + H2O [cytoplasm] → ADP [cytoplasm] + ethanesulfonate [cytoplasm] + H+ [cytoplasm] + phosphate [cytoplasm]. ethanesulfonate transport via ABC system, periplasmatic, no gene assigned.
- Ethanol [extracellular] ⇌ Ethanol [periplasm]. ethanol diffusion extracellular to periplasm, no gene assigned.
- Ethanol [periplasm] + H+ [periplasm] ⇌ Ethanol [cytoplasm] + H+ [cytoplasm]. ethanol reversible transport via proton symport, periplasmatic, no gene assigned.
- formaldehyde [extracellular] ⇌ formaldehyde [periplasm]. formaldehyde diffusion extracellular to periplasm, no gene assigned.
- formaldehyde [periplasm] ⇌ formaldehyde [cytoplasm]. Free Diffusion, periplasmatic, no gene assigned.
- 5-Fluorocytosine [extracellular] ⇌ 5-Fluorocytosine [periplasm]. 5-Fluorocytosine diffusion extracellular to periplasm, no gene assigned.
- 5-Fluorocytosine [periplasm] ⇌ 5-Fluorocytosine [cytoplasm]. 5-fluorocytosine transport via Faciliated Diffusion, periplasmatic, no gene assigned.
- Fe2+ [extracellular] ⇌ Fe2+ [periplasm]. Fe2+ diffusion extracellular to periplasm, no gene assigned.
- ATP [cytoplasm] + Fe2+ [periplasm] + H2O [cytoplasm] → ADP [cytoplasm] + Fe2+ [cytoplasm] + H+ [cytoplasm] + phosphate [cytoplasm]. iron (II) transport via ABC system, periplasmatic, no gene assigned.
- Fe3+ [extracellular] ⇌ Fe3+ [periplasm]. Fe3+ diffusion extracellular to periplasm, no gene assigned.
- ATP [cytoplasm] + Fe3+ [periplasm] + H2O [cytoplasm] → ADP [cytoplasm] + Fe3+ [cytoplasm] + H+ [cytoplasm] + phosphate [cytoplasm]. iron (III) transport via ABC system, periplasmatic (EC 3.6.3.30), no gene assigned.
- D-Fructose [extracellular] ⇌ D-Fructose [periplasm]. D-Fructose diffusion extracellular to periplasm, no gene assigned.
- D-Fructose [periplasm] + Phosphoenolpyruvate [cytoplasm] → D-Fructose 1-phosphate [cytoplasm] + Pyruvate [cytoplasm]. D-fructose transport via PEP:Pyr PTS, periplasmatic, no gene assigned.
- Fumarate [extracellular] ⇌ Fumarate [periplasm]. Fumarate diffusion extracellular to periplasm, no gene assigned.
- Fumarate [periplasm] + 2 H+ [periplasm] → Fumarate [cytoplasm] + 2 H+ [cytoplasm]. Fumarate transport via proton symport (2 H), periplasmatic, no gene assigned.
- Fumarate [periplasm] + H+ [periplasm] ⇌ Fumarate [cytoplasm] + H+ [cytoplasm]. fumarate reversible transport via symport, periplasmatic, no gene assigned.
- galactitol [extracellular] ⇌ galactitol [periplasm]. galactitol diffusion extracellular to periplasm, no gene assigned.
- galactitol [periplasm] + Phosphoenolpyruvate [cytoplasm] → Galactitol 1-phosphate [cytoplasm] + Pyruvate [cytoplasm]. Galactitol transport via PEP:Pyr PTS, periplasmatic, no gene assigned.
- D-Glucosamine [extracellular] ⇌ D-Glucosamine [periplasm]. D-Glucosamine diffusion extracellular to periplasm, no gene assigned.
- D-Glucosamine [periplasm] + Phosphoenolpyruvate [cytoplasm] → D-Glucosamine 6-phosphate [cytoplasm] + Pyruvate [cytoplasm]. D-glucosamine transport via PEP:Pyr PTS, periplasmatic, no gene assigned.
- glycocholate [extracellular] ⇌ glycocholate [periplasm]. Glycocholate diffusion extracellular to periplasm, no gene assigned.
- D-gluconate [extracellular] ⇌ D-gluconate [periplasm]. D-gluconate diffusion extracellular to periplasm, no gene assigned.
- D-gluconate [periplasm] + H+ [periplasm] ⇌ D-gluconate [cytoplasm] + H+ [cytoplasm]. D-gluconate transport via proton symport, reversible, periplasmatic, no gene assigned.
- D-glucose [extracellular] ⇌ D-glucose [periplasm]. D-glucose diffusion extracellular to periplasm, no gene assigned.
- D-glucose [periplasm] + Phosphoenolpyruvate [cytoplasm] → D-Glucose 6-phosphate [cytoplasm] + Pyruvate [cytoplasm]. D-glucose transport via PEP:Pyr PTS, periplasmatic, no gene assigned.
- L-glutamate [extracellular] ⇌ L-glutamate [periplasm]. L-glutamate diffusion extracellular to periplasm, no gene assigned.
- ATP [cytoplasm] + L-glutamate [periplasm] + H2O [cytoplasm] → ADP [cytoplasm] + L-glutamate [cytoplasm] + H+ [cytoplasm] + phosphate [cytoplasm]. L-glutamate transport via ABC system, periplasmatic (EC 3.6.3.21), no gene assigned.
- L-glutamate [periplasm] + H+ [periplasm] ⇌ L-glutamate [cytoplasm] + H+ [cytoplasm]. L-glutamate transport via proton symport, reversible, periplasmatic, no gene assigned.
- L-glutamate [periplasm] + Sodium [periplasm] → L-glutamate [cytoplasm] + Sodium [cytoplasm]. Major Facilitator (Mfs) Tcdb:2.A.18.6.3, periplasmatic, no gene assigned.
- Glycyl-L-asparagine [extracellular] ⇌ Glycyl-L-asparagine [periplasm]. Glycyl-L-asparagine diffusion extracellular to periplasm, no gene assigned.
- ATP [cytoplasm] + Glycyl-L-asparagine [periplasm] + H2O [cytoplasm] → ADP [cytoplasm] + Glycyl-L-asparagine [cytoplasm] + H+ [cytoplasm] + phosphate [cytoplasm]. Glycyl-L-asparagine transport via ABC system, periplasmatic, no gene assigned.
- Glycyl-L-aspartate [extracellular] ⇌ Glycyl-L-aspartate [periplasm]. Glycyl-L-aspartate diffusion extracellular to periplasm, no gene assigned.
- ATP [cytoplasm] + Glycyl-L-aspartate [periplasm] + H2O [cytoplasm] → ADP [cytoplasm] + Glycyl-L-aspartate [cytoplasm] + H+ [cytoplasm] + phosphate [cytoplasm]. Glycyl-L-aspartate transport via ABC system, periplasmatic, no gene assigned.
- glycine betaine [extracellular] ⇌ glycine betaine [periplasm]. glycine betaine diffusion extracellular to periplasm, no gene assigned.
- ATP [cytoplasm] + glycine betaine [periplasm] + H2O [cytoplasm] → ADP [cytoplasm] + glycine betaine [cytoplasm] + H+ [cytoplasm] + phosphate [cytoplasm]. Glycine betaine transport via ABC system, periplasmatic, no gene assigned.
- Glycerol 3-phosphate [extracellular] ⇌ Glycerol 3-phosphate [periplasm]. Glycerol 3-phosphate diffusion extracellular to periplasm, no gene assigned.
- Glycerol 3-phosphate [periplasm] + H+ [periplasm] → Glycerol 3-phosphate [cytoplasm] + H+ [cytoplasm]. glycerol-3-phosphate transport in via proton symport irreversible, periplasmatic, no gene assigned.
- Gly-Cys [extracellular] ⇌ Gly-Cys [periplasm]. Gly-Cys diffusion extracellular to periplasm, no gene assigned.
- ATP [cytoplasm] + Gly-Cys [periplasm] + H2O [cytoplasm] → ADP [cytoplasm] + Gly-Cys [cytoplasm] + H+ [cytoplasm] + phosphate [cytoplasm]. Gly-Cys ABC transporter, periplasmatic, no gene assigned.
- Glycerol [extracellular] ⇌ Glycerol [periplasm]. Glycerol diffusion extracellular to periplasm, no gene assigned.
- Glycerol [cytoplasm] ⇌ Glycerol [periplasm]. Glycerol Transport via Channel, periplasmatic, no gene assigned.
- Glycyl-L-glutamine [extracellular] ⇌ Glycyl-L-glutamine [periplasm]. Glycyl-L-glutamine diffusion extracellular to periplasm, no gene assigned.
- ATP [cytoplasm] + Glycyl-L-glutamine [periplasm] + H2O [cytoplasm] → ADP [cytoplasm] + Glycyl-L-glutamine [cytoplasm] + H+ [cytoplasm] + phosphate [cytoplasm]. Glycyl-L-glutamine transport via ABC system, periplasmatic, no gene assigned.
- Glycyl-L-glutamate [extracellular] ⇌ Glycyl-L-glutamate [periplasm]. Glycyl-L-glutamate diffusion extracellular to periplasm, no gene assigned.
- ATP [cytoplasm] + Glycyl-L-glutamate [periplasm] + H2O [cytoplasm] → ADP [cytoplasm] + Glycyl-L-glutamate [cytoplasm] + H+ [cytoplasm] + phosphate [cytoplasm]. Glycyl-L-glutamate transport via ABC system, periplasmatic, no gene assigned.
- Glycylleucine [extracellular] ⇌ Glycylleucine [periplasm]. Glycylleucine diffusion extracellular to periplasm, no gene assigned.
- Glycylleucine [periplasm] + H+ [periplasm] → Glycylleucine [cytoplasm] + H+ [cytoplasm]. Transport of Glycylleucine by the Apical Pept1 Amino Acid Transporters, periplasmatic, no gene assigned.
- Glycyl-L-methionine [extracellular] ⇌ Glycyl-L-methionine [periplasm]. Glycyl-L-methionine diffusion extracellular to periplasm, no gene assigned.
- ATP [cytoplasm] + Glycyl-L-methionine [periplasm] + H2O [cytoplasm] → ADP [cytoplasm] + Glycyl-L-methionine [cytoplasm] + H+ [cytoplasm] + phosphate [cytoplasm]. Glycyl-L-methionine transport via ABC system, periplasmatic, no gene assigned.
- Glycylphenylalanine [extracellular] ⇌ Glycylphenylalanine [periplasm]. Glycylphenylalanine diffusion extracellular to periplasm, no gene assigned.
- ATP [cytoplasm] + Glycylphenylalanine [periplasm] + H2O [cytoplasm] → ADP [cytoplasm] + Glycylphenylalanine [cytoplasm] + H+ [cytoplasm] + phosphate [cytoplasm]. Glycyl-L-phenylalanine transport via ABC system, periplasmatic, no gene assigned.